A KEGG organism pathway
Organism: Mannheimia haemolytica M42548 (Prokaryotes > Bacteria > other Gammaproteobacteria > Mannheimia)
Derived from the reference map by orthology, which does not show that the pathway is active here.

## Reactions
D-Xylulose <=> D-Xylulose 5-phosphate. ATP + D-Xylulose <=> ADP + D-Xylulose 5-phosphate (R01639, EC 2.7.1.17). Catalysed by xylulokinase: xylB (MHH_c06740).
D-Glucose 1-phosphate => UDP-glucose. UTP + D-Glucose 1-phosphate <=> Diphosphate + UDP-glucose (R00289, EC 2.7.7.9). Catalysed by UTP--glucose-1-phosphate uridylyltransferase: galU (MHH_c19140).
D-Mannonate <=> 2-Dehydro-3-deoxy-D-gluconate. D-Mannonate <=> 2-Dehydro-3-deoxy-D-gluconate + H2O (R05606, EC 4.2.1.8). Catalysed by mannonate dehydratase: uxuA (MHH_c04890).
3-Dehydro-L-gulonate <=> (4R,5S)-4,5,6-Trihydroxy-2,3-dioxohexanoate. 3-Dehydro-L-gulonate + NAD+ <=> (4R,5S)-4,5,6-Trihydroxy-2,3-dioxohexanoate + NADH + H+ (R02637, EC 1.1.1.130). Catalysed by 3-dehydro-L-gulonate 2-dehydrogenase: dlgD (MHH_c05720).
3-Dehydro-L-gulonate <=> (4R,5S)-4,5,6-Trihydroxy-2,3-dioxohexanoate. 3-Dehydro-L-gulonate + NADP+ <=> (4R,5S)-4,5,6-Trihydroxy-2,3-dioxohexanoate + NADPH + H+ (R02639, EC 1.1.1.130). Catalysed by 3-dehydro-L-gulonate 2-dehydrogenase: dlgD.
3-Dehydro-L-gulonate => 3-Dehydro-L-gulonate 6-phosphate. 3-Dehydro-L-gulonate + ATP <=> 3-Dehydro-L-gulonate 6-phosphate + ADP (R07127, EC 2.7.1.53). Catalysed by L-xylulokinase: lyxK (MHH_c05620).
3-Dehydro-L-gulonate 6-phosphate => L-Xylulose 5-phosphate. 3-Dehydro-L-gulonate 6-phosphate + H+ <=> L-Xylulose 5-phosphate + CO2 (R07125, EC 4.1.1.85). Catalysed by 3-dehydro-L-gulonate-6-phosphate decarboxylase: sgbH (MHH_c04220).
L-Xylulose <=> L-Xylulose 5-phosphate. ATP + L-Xylulose <=> ADP + L-Xylulose 5-phosphate (R01901, EC 2.7.1.53). Catalysed by L-xylulokinase: lyxK.
D-Xylose <=> D-Xylulose (R01432, EC 5.3.1.5). Catalysed by xylose isomerase: xylA (MHH_c06730).
D-Ribulose 5-phosphate <=> D-Xylulose 5-phosphate (R01529, EC 5.1.3.1). Catalysed by ribulose-phosphate 3-epimerase: rpe (MHH_c01900).
D-Arabinose <=> D-Ribulose (R01577, EC 5.3.1.3). Catalysed by L-fucose/D-arabinose isomerase: fucI (MHH_c06290).
D-Ribulose 1-phosphate <=> Glycerone phosphate + Glycolaldehyde (R12696, EC 4.1.2.17). Catalysed by L-fuculose-phosphate aldolase: fucA (MHH_c06250).
L-Ribulose 5-phosphate <=> L-Xylulose 5-phosphate (R03244, EC 5.1.3.22). Catalysed by L-ribulose-5-phosphate 3-epimerase: sgbU (MHH_c04140).
L-Ribulose 5-phosphate <=> D-Xylulose 5-phosphate (R05850, EC 5.1.3.4). Catalysed by L-ribulose-5-phosphate 4-epimerase: sgbE (MHH_c04130).

This pathway is Pentose and glucuronate interconversions - Mannheimia haemolytica M42548.
KEGG pathway mhx00040
Class: Metabolism > Carbohydrate metabolism
